# 2-Oxocarboxylic acid metabolism - Mesoplasma chauliocola
KEGG pathway mchc01210
Organism: Mesoplasma chauliocola (Prokaryotes > Bacteria > Mycoplasmatota > Mesoplasma)
Genes are placed on KEGG's reference pathway by orthology. The organism may not use every step.
Only part of this genome's gene assignments is listed here.
Class: Pathway map

Reactions:
- 2-Oxoglutarate => Succinyl-CoA. 2-Oxoglutarate + CoA + NAD+ <=> Succinyl-CoA + CO2 + NADH + H+ (R08549, EC 1.2.1.105). Catalysed by dihydrolipoyl dehydrogenase: lpdA (CK556_00290).
- 2-Oxoadipate => Glutaryl-CoA. 2-Oxoadipate + CoA + NAD+ <=> Glutaryl-CoA + CO2 + NADH + H+ (R01933, EC 1.2.1.-). Catalysed by dihydrolipoyl dehydrogenase: lpdA.
- Pyruvate => Acetyl-CoA. Pyruvate + CoA + NAD+ <=> Acetyl-CoA + CO2 + NADH + H+ (R00209, EC 1.2.1.104). Catalysed by pyruvate dehydrogenase E1 component subunit alpha: pdhA (CK556_00275); pyruvate dehydrogenase E1 component subunit beta: CK556_00280; dihydrolipoyl dehydrogenase: lpdA; pyruvate dehydrogenase E2 component (dihydrolipoyllysine-residue acetyltransferase): CK556_00285.
- 3-Methyl-2-oxobutanoic acid => 2-Methylpropanoyl-CoA. 3-Methyl-2-oxobutanoic acid + CoA + NAD+ <=> 2-Methylpropanoyl-CoA + CO2 + NADH + H+ (R01210, EC 1.2.1.25). Catalysed by dihydrolipoyl dehydrogenase: lpdA.
- (S)-3-Methyl-2-oxopentanoic acid => (S)-2-Methylbutanoyl-CoA. (S)-3-Methyl-2-oxopentanoic acid + CoA + NAD+ <=> (S)-2-Methylbutanoyl-CoA + CO2 + NADH + H+ (R03171, EC 1.2.1.25). Catalysed by dihydrolipoyl dehydrogenase: lpdA.
- 4-Methyl-2-oxopentanoate => 3-Methylbutanoyl-CoA. 4-Methyl-2-oxopentanoate + CoA + NAD+ <=> 3-Methylbutanoyl-CoA + CO2 + NADH + H+ (R01651, EC 1.2.1.25). Catalysed by dihydrolipoyl dehydrogenase: lpdA.

Modules complete in this genome:
- Pyruvate oxidation, pyruvate => acetyl-CoA (M00307)
